One subsystem of 382_genome (pavan-kumar-s/community_modelling), a genome-scale metabolic model of an organism or community that the file does not name: 21 reactions and 9 genes.

reaction | equation | compartment | EC | gene rule | PMID
2-phospho-D-glycerate hydro-lyase (phosphoenolpyruvate-forming) | 2-Phospho-D-glycerate <-> H2O + Phosphoenolpyruvate | cytosol | 4.2.1.11 | NODE_1_1387403_1386108 | -
ATP:pyruvate 2-O-phosphotransferase | H+ + ADP + Phosphoenolpyruvate -> Pyruvate + ATP | cytosol | 2.7.1.40 | NODE_1_244395_245789 or NODE_1_417965_419380 | -
ATP:pyruvate,water phosphotransferase | H2O + Pyruvate + ATP -> Phosphate + 3 H+ + AMP + Phosphoenolpyruvate | cytosol | 2.7.9.2 | NODE_1_275595_273247 | -
GTP:pyruvate 2-O-phosphotransferase | H+ + Phosphoenolpyruvate + GDP -> Pyruvate + GTP | cytosol | 2.7.1.40 | NODE_1_244395_245789 or NODE_1_417965_419380 | -
CTP:pyruvate 2-O-phosphotransferase | H+ + Phosphoenolpyruvate + CDP -> Pyruvate + CTP | cytosol | 2.7.1.40 | NODE_1_244395_245789 or NODE_1_417965_419380 | -
UTP:pyruvate 2-O-phosphotransferase | H+ + UDP + Phosphoenolpyruvate -> Pyruvate + UTP | cytosol | 2.7.1.40 | NODE_1_244395_245789 or NODE_1_417965_419380 | -
ITP:pyruvate 2-O-phosphotransferase | H+ + Phosphoenolpyruvate + IDP -> Pyruvate + ITP | cytosol | 2.7.1.40 | NODE_1_244395_245789 or NODE_1_417965_419380 | -
dATP:pyruvate 2-O-phosphotransferase | H+ + Phosphoenolpyruvate + dADP -> Pyruvate + dATP | cytosol | 2.7.1.40 | NODE_1_244395_245789 or NODE_1_417965_419380 | -
dGTP:pyruvate 2-O-phosphotransferase | H+ + Phosphoenolpyruvate + dGDP -> Pyruvate + dGTP | cytosol | 2.7.1.40 | NODE_1_244395_245789 or NODE_1_417965_419380 | -
NTP:pyruvate O2-phosphotransferase | H+ + Phosphoenolpyruvate + NDP -> Pyruvate + NTP | cytosol | 2.7.1.40 | NODE_1_244395_245789 or NODE_1_417965_419380 | -
D-glucose-6-phosphate aldose-ketose-isomerase | D-glucose-6-phosphate <-> D-fructose-6-phosphate | cytosol | 5.3.1.9 | NODE_1_2827653_2829296 | -
beta-D-Glucose 6-phosphate ketol-isomerase | beta-D-Glucose 6-phosphate <-> D-fructose-6-phosphate | cytosol | 5.3.1.9 | NODE_1_2827653_2829296 | -
D-fructose-1,6-bisphosphate D-glyceraldehyde-3-phosphate-lyase (glycerone-phosphate-forming) | D-fructose-1,6-bisphosphate <-> Glycerone-phosphate + Glyceraldehyde3-phosphate | cytosol | 4.1.2.13, 4.1.2.7 | NODE_1_712876_711827 | -
D-glyceraldehyde-3-phosphate aldose-ketose-isomerase | Glyceraldehyde3-phosphate <-> Glycerone-phosphate | cytosol | 5.3.1.1 | NODE_1_2689486_2688752 | -
Sedoheptulose 1,7-bisphosphate D-glyceraldehyde-3-phosphate-lyase | Sedoheptulose 1,7-bisphosphate <-> Glycerone-phosphate + D-Erythrose4-phosphate | cytosol | 4.1.2.13, 4.1.2.7 | NODE_1_712876_711827 | -
D-Fructose 1-phosphate D-glyceraldehyde-3-phosphate-lyase | D-fructose-1-phosphate <-> Glycerone-phosphate + D-Glyceraldehyde | cytosol | 4.1.2.13, 4.1.2.7 | NODE_1_712876_711827 | -
beta-D-fructose-1,6-bisphosphate D-glyceraldehyde-3-phosphate-lyase (glycerone-phosphate-forming) | 1,6-di-O-phosphonato-beta-D-fructofuranose <-> Glycerone-phosphate + Glyceraldehyde3-phosphate | cytosol | 4.1.2.13, 4.1.2.7 | NODE_1_712876_711827 | -
2-Phospho-D-glycerate 2,3-phosphomutase | 2-Phospho-D-glycerate <-> 3-Phosphoglycerate | cytosol | 5.4.2.12 | NODE_1_2332832_2334373 or NODE_3_5848_5141 | -
alpha-D-Glucose 6-phosphate ketol-isomerase | D-glucose-6-phosphate <-> beta-D-Glucose 6-phosphate | cytosol | 5.3.1.9 | NODE_1_2827653_2829296 | -
3-Phospho-D-erythronate hydro-lyase | 3-Phospho-D-erythronate <-> H2O + Phosphoenol-4-deoxy-3-tetrulosonate | cytosol | 4.2.1.11 | NODE_1_1387403_1386108 | -
alpha-D-Glucose 6-phosphate ketol-isomerase | 6-O-phosphonato-alpha-D-glucopyranose <-> 6-O-phosphonato-beta-D-fructofuranose | cytosol | 5.3.1.9 | NODE_1_2827653_2829296 | -

Genes: NODE_1_275595_273247, NODE_1_244395_245789, NODE_1_417965_419380, NODE_1_1387403_1386108, NODE_1_2827653_2829296, NODE_1_2689486_2688752, NODE_1_712876_711827, NODE_1_2332832_2334373, NODE_3_5848_5141

Subsystem: glycolysis V (Pyrococcus)